Alanine and aspartate metabolism in Streptococcus pyogenes M1 GAS
Subsystem of AGORA2 Streptococcus pyogenes M1 GAS, a genome-scale metabolic model of Streptococcus pyogenes M1 GAS, version 2.01. It holds 5 reactions and 4 genes.

reaction | equation | compartment | EC | gene rule | PMID
Alanine Racemase | L-alanine <-> D-alanine | cytosol | 5.1.1.1 | SPy_1802 | -
D-alanine--D-alanine ligase (EC 6.3.2.4) | 2 D-alanine + ATP -> ADP + D-Alanyl-D-alanine + H+ + phosphate | cytosol | 6.3.2.4 | - | -
asparagine synthetase | L-aspartate + ATP + Ammonium -> AMP + L-asparagine + H+ + Diphosphate | cytosol | 6.3.1.1 | SPy_1539 | -
L-Asparagine Amidohydrolase / Cyanoamino Acid Metabolism / Nitrogen Metabolism Ec:3.5.1.1 Ec:3.5.1.38 | L-asparagine + H2O -> L-aspartate + Ammonium | cytosol | 3.5.1.38 | SPy_1782 | -
Aspartate Transaminase | 2-Oxoglutarate + L-aspartate <-> L-glutamate + Oxaloacetate | cytosol | 2.6.1.1 | SPy_0650 | -